Tyrosine, Tryptophan, and Phenylalanine Metabolism in Vagococcus fluvialis bH819
Subsystem of EMBL GEMs Vagococcus fluvialis bH819, a genome-scale metabolic model of Vagococcus fluvialis bH819. It holds 12 reactions and 11 genes.
The model file names no subsystems; reactions are grouped by the subsystem or pathway that their identifiers have in BiGG, VMH, KEGG or MetaCyc, so a group may be only a fragment of its pathway.

1. 3-deoxy-D-arabino-heptulosonate 7-phosphate synthetase (DDPA), EC 2.5.1.54
   D-Erythrose 4-phosphate + H2O + Phosphoenolpyruvate -> 2-Dehydro-3-deoxy-D-arabino-heptonate 7-phosphate + Phosphate  (cytosol)
   Genes: WP_086951541.1

2. 3-dehydroquinate synthase (DHQS), EC 4.2.3.4
   2-Dehydro-3-deoxy-D-arabino-heptonate 7-phosphate -> 3-Dehydroquinate + Phosphate  (cytosol)
   Genes: WP_086951540.1

3. 3-dehydroquinate dehydratase, irreversible (DHQTi), EC 4.2.1.10
   3-Dehydroquinate -> 3-Dehydroshikimate + H2O  (cytosol)
   Genes: WP_086951512.1

4. Shikimate dehydrogenase (SHK3Dr), EC 1.1.1.282
   3-Dehydroshikimate + H+ + NADPH <-> NADP+ + Shikimate  (cytosol)
   Genes: WP_086951542.1

5. Shikimate kinase (SHKK), EC 2.7.1.71
   ATP + Shikimate -> ADP + H+ + Shikimate 5-phosphate  (cytosol)
   Genes: WP_086951537.1

6. 3-phosphoshikimate 1-carboxyvinyltransferase (PSCVT), EC 2.5.1.19
   Phosphoenolpyruvate + Shikimate 5-phosphate <-> 5-O-(1-Carboxyvinyl)-3-phosphoshikimate + Phosphate  (cytosol)
   Genes: WP_086951538.1

7. Chorismate synthase (CHORS), EC 4.2.3.5
   5-O-(1-Carboxyvinyl)-3-phosphoshikimate -> Chorismate + Phosphate  (cytosol)
   Genes: WP_086951539.1

8. Chorismate mutase (CHORM), EC 5.4.99.5
   Chorismate -> Prephenate  (cytosol)
   Genes: WP_086951541.1 or WP_086951664.1

9. Prephenate dehydrogenase (PPND), EC 1.3.1.12
   NAD+ + Prephenate -> 3-(4-Hydroxyphenyl)pyruvate + CO2 + NADH  (cytosol)
   Genes: WP_086951621.1

10. Tyrosine transaminase (TYRTA), EC 2.6.1.1, 2.6.1.5, 2.6.1.57
   2-Oxoglutarate + L-Tyrosine <-> 3-(4-Hydroxyphenyl)pyruvate + L-Glutamate  (cytosol)
   Genes: WP_086952194.1

11. Phenylalanine transaminase (PHETA1), EC 2.6.1.9
   2-Oxoglutarate + L-Phenylalanine <-> L-Glutamate + Phenylpyruvate  (cytosol)
   Genes: WP_086952194.1

12. Prephenate dehydratase (PPNDH), EC 4.2.1.91
   H+ + Prephenate -> CO2 + H2O + Phenylpyruvate  (cytosol)
   Genes: WP_086951536.1 or WP_086951664.1

Genes: WP_086951541.1, WP_086951664.1, WP_086951539.1, WP_086951540.1, WP_086951512.1, WP_086952194.1, WP_086951621.1, WP_086951536.1, WP_086951538.1, WP_086951542.1, WP_086951537.1